Clostridium ljungdahlii DSM 13528 (ThierryMondeel/BST_2017_Gear-shifting): Valine, leucine and isoleucine biosynthesis
Organism: Clostridium ljungdahlii DSM 13528
12 reactions and 11 genes.

- H+ + 2 Pyruvate -> (S)-2-Acetolactate + CO2 in the cytosol. Acetolactate synthase (EC 2.2.1.6), no gene assigned.
- (R)-2,3-Dihydroxy-3-methylbutanoate + NADP+ <-> (S)-2-Acetolactate + H+ + NADPH in the cytosol. Ketol-acid reductoisomerase (2,3-dihydroxy-3-methylbutanoate) (EC 1.1.1.383, 1.1.1.86), encoded by CLJU_RS10005 or CLJU_RS10010 or CLJU_RS07505.
- (R)-2,3-Dihydroxy-3-methylbutanoate -> 3-Methyl-2-oxobutanoate + H2O in the cytosol. Dihydroxy-acid dehydratase (2,3-dihydroxy-3-methylbutanoate) (EC 4.2.1.9), encoded by CLJU_RS10015.
- 3-Methyl-2-oxobutanoate + Acetyl-CoA + H2O -> 3-Carboxy-3-hydroxy-4-methylpentanoate + CoA + H+ in the cytosol. 2-isopropylmalate synthase (EC 2.3.3.13), encoded by CLJU_RS04460.
- 2-Isopropylmaleate + H2O <-> 3-Carboxy-3-hydroxy-4-methylpentanoate in the cytosol. 2-isopropylmalate hydratase (EC 4.2.1.33), encoded by CLJU_RS04465 and leuD [CLJU_RS04470].
- 2-Oxoglutarate + L-Valine <-> 3-Methyl-2-oxobutanoate + L-Glutamate in the cytosol. Valine transaminase (EC 2.6.1.42, 2.6.1.6), encoded by CLJU_RS04310 or CLJU_RS04620.
- 2-Oxoglutarate + L-Isoleucine <-> (S)-3-Methyl-2-oxopentanoate + L-Glutamate in the cytosol. Isoleucine transaminase (EC 2.6.1.42), encoded by CLJU_RS04310 or CLJU_RS04620.
- 2-Oxoglutarate + L-Leucine <-> 4-Methyl-2-oxopentanoate + L-Glutamate in the cytosol. Leucine transaminase (EC 2.6.1.42, 2.6.1.6, 2.6.1.67), encoded by CLJU_RS04310 or CLJU_RS04620.
- 3-Carboxy-2-hydroxy-4-methylpentanoate + NAD+ -> 3-Carboxy-4-methyl-2-oxopentanoate + H+ + NADH in the cytosol. 3-isopropylmalate dehydrogenase (EC 1.1.1.85), encoded by CLJU_RS19450 or CLJU_RS04475.
- 3-Carboxy-2-hydroxy-4-methylpentanoate <-> 2-Isopropylmaleate + H2O in the cytosol. 3-isopropylmalate dehydratase (EC 4.2.1.33), encoded by CLJU_RS04465 and leuD [CLJU_RS04470].
- (S)-2-Aceto-2-hydroxybutanoate + H+ + NADPH <-> (R)-2,3-Dihydroxy-3-methylpentanoate + NADP+ in the cytosol. Ketol-acid reductoisomerase (2-Acetolactate) (EC 1.1.1.86), encoded by CLJU_RS10005 or CLJU_RS10010 or CLJU_RS07505.
- (R)-2,3-Dihydroxy-3-methylpentanoate -> (S)-3-Methyl-2-oxopentanoate + H2O in the cytosol. Dihydroxy-acid dehydratase (2,3-dihydroxy-3-methylpentanoate) (EC 4.2.1.9), encoded by CLJU_RS10015.